A KEGG organism pathway
Organism: Sulfobacillus acidophilus DSM 10332 (Prokaryotes > Bacteria > Clostridia > Sulfobacillus)
Derived from the reference map by orthology, which does not show that the pathway is active here.

Reactions
  L-Glutamate => 2-Oxoglutarate. L-Glutamate + NAD+ + H2O <=> 2-Oxoglutarate + Ammonia + NADH + H+ (R00243, EC 1.4.1.2). Catalysed by glutamate dehydrogenase: Sulac_1410.
  Taurine => 5-L-Glutamyl-taurine. (5-L-Glutamyl)-peptide + Taurine <=> Peptide + 5-L-Glutamyl-taurine (R01687, EC 2.3.2.2). Catalysed by gamma-glutamyltranspeptidase / glutathione hydrolase: Sulac_3485.
  L-Alanine <=> Pyruvate. L-Alanine + NAD+ + H2O <=> Pyruvate + Ammonia + NADH + H+ (R00396, EC 1.4.1.1). Catalysed by alanine dehydrogenase: Sulac_1033, Sulac_1792.

The pathway described above: Taurine and hypotaurine metabolism - Sulfobacillus acidophilus DSM 10332
KEGG pathway sap00430
Class: Metabolism > Metabolism of other amino acids
